AGORA2 Veillonella parvula Te3 DSM 2008: Exchange/demand reaction
Organism: Veillonella parvula Te3 DSM 2008
161 reactions and 101 genes.

- ATP + H2O => ADP + H+ + phosphate in the cytosol. Demand for ATP, Cytosolic, no gene assigned.
- => DNA replication in the cytosol. DNA replication, encoded by 479436.15.peg.1827 and 479436.15.peg.7 and 479436.15.peg.1188 and (479436.15.peg.1399 or 479436.15.peg.950) and 479436.15.peg.703 and 479436.15.peg.336 and 479436.15.peg.819 and 479436.15.peg.818 and 479436.15.peg.960 and 479436.15.peg.1 and 479436.15.peg.1624 and 479436.15.peg.992 and 479436.15.peg.2 and 479436.15.peg.839 and 479436.15.peg.1352 and 479436.15.peg.991.
- => Protein biosynthesis in the cytosol. Protein biosynthesis, encoded by 479436.15.peg.507 and 479436.15.peg.1467 and 479436.15.peg.1466 and 479436.15.peg.1471 and 479436.15.peg.1481 and 479436.15.peg.337 and 479436.15.peg.1007 and 479436.15.peg.1469 and 479436.15.peg.1479 and 479436.15.peg.1480 and 479436.15.peg.1093 and 479436.15.peg.1163 and 479436.15.peg.300 and 479436.15.peg.1059 and 479436.15.peg.1209 and 479436.15.peg.1487 and 479436.15.peg.1475 and 479436.15.peg.956 and 479436.15.peg.849 and 479436.15.peg.881 and 479436.15.peg.1457 and 479436.15.peg.1060 and 479436.15.peg.989 and 479436.15.peg.1055 and 479436.15.peg.499 and 479436.15.peg.1464 and 479436.15.peg.841 and 479436.15.peg.1199 and 479436.15.peg.1438 and 479436.15.peg.1478 and 479436.15.peg.1853 and 479436.15.peg.1437 and 479436.15.peg.1496 and 479436.15.peg.1049 and 479436.15.peg.1159 and 479436.15.peg.1158 and 479436.15.peg.691 and 479436.15.peg.511 and 479436.15.peg.1458 and 479436.15.peg.1482 and 479436.15.peg.969 and 479436.15.peg.335 and 479436.15.peg.1474 and 479436.15.peg.1473 and 479436.15.peg.174 and 479436.15.peg.1488 and 479436.15.peg.613 and 479436.15.peg.1477 and 479436.15.peg.1472 and 479436.15.peg.1468 and 479436.15.peg.988 and 479436.15.peg.1465 and 479436.15.peg.1200 and 479436.15.peg.1173 and 479436.15.peg.1009 and 479436.15.peg.1244 and 479436.15.peg.990 and 479436.15.peg.1497 and 479436.15.peg.1470 and 479436.15.peg.761 and 479436.15.peg.1483 and 479436.15.peg.1476 and 479436.15.peg.770 and 479436.15.peg.968 and 479436.15.peg.1441 and 479436.15.peg.1670 and 479436.15.peg.1495 and 479436.15.peg.1573 and 479436.15.peg.1484 and 479436.15.peg.966 and 479436.15.peg.1459 and 479436.15.peg.1501 and 479436.15.peg.574 and 479436.15.peg.1455 and 479436.15.peg.1207.
- => RNA transcription in the cytosol. RNA transcription, encoded by 479436.15.peg.1510 and 479436.15.peg.1187 and 479436.15.peg.1852 and 479436.15.peg.1456 and 479436.15.peg.578 and 479436.15.peg.1491 and 479436.15.peg.701 and 479436.15.peg.1492 and 479436.15.peg.776.
Boundary reactions, cytosol, leaves the system: 4-Hydroxy-benzyl alcohol; 5-deoxyribose; 5-Methylthio-D-ribose; S-Adenosyl-4-methylthio-2-oxobutanoate; glycolaldehyde; Sodium; Biotin; cardiolipin (tetraoctadecanoyl, n-C18:0); cardiolipin (14-methyl-hexadecanoyl, anteiso-C17); cardiolipin (15-methyl-hexadecanoyl, iso-C17); 5-Deoxyadenosine; KDO(2)-lipid IV(A) with laurate; [ThiS protein].
Boundary reactions, extracellular space, both ways: 4-Amino-5-hydroxymethyl-2-methylpyrimidine; 7-Aminoclonazepam; L-cysteate(1-); Acetate; N-acetyl-D-glucosamine; Adenosine; Adenosylcobalamin; 2-Oxoglutarate; D-alanine; L-alanine; L-alanyl-L-aspartate; L-alanyl-L-glutamine; L-alanyl-L-glutamate; L-alanylglycine; L-alanyl-L-histidine; L-alanyl-L-leucine; L-alanyl-L-threonine; Allantoin; 7-Amino Nitrozepam; Arbutin; L-asparagine; L-aspartate; Biotin; butanesulfonate; benzoate; Benzamide; calcium(2+); Cob(I)alamin; Cob(II)alamin; Cadmium; L-cysteinylglycine; Chloramphenicol; Choline; Citrate; Chloride; Carbon dioxide; Co2+; cytosine; Cu2+; Clonazepam; Gemcitabine; 2,2-Difluorodeoxyuridine; 2-deoxy-D-ribose; ethanesulfonate; Fe2+; Fe3+; Folate; Formate; D-Fructose; Fumarate; galactitol; D-Glucosamine; D-glucose; L-glutamine; L-glutamate; Glycine; Glycyl-L-asparagine; Glycyl-L-aspartate; Glycerol 3-phosphate; Gly-Cys; Glycyl-L-glutamine; Glycyl-L-glutamate; Glycylleucine; Glycyl-L-methionine; Glycylphenylalanine; Glycylproline; Glycyl-L-tyrosine; Guanine; proton; Hydrogen; Water; Hydrogen sulfide; hexanesulfonate; Hg2+; Hypoxanthine; L-isoleucine; Isethionic acid; potassium; D-lactate; L-lactate; L-leucine; L-lysine; L-malate; Maltose; D-Mannose; D-Methionine; L-methionine; L-methionyl-L-alanine; L-Methionine Sulfoxide; magnesium; Mn2+; D-Mannitol; 3-(n-Morpholino)Propanesulfonic Acid; methanesulfonate; Nitrous oxide; Sodium; Nicotinate; Nitrosochloramphenicol; Ammonium; Nitric oxide; Nitrite; Nitrate; Nitrazepam, Benzalin, Neozepam; O2; Oxaloacetate; octadecanoate (n-C18:0); Ornithine; Lead; p-Cresol; L-phenylalanine; Protoheme; hydrogenphosphate; Pimelate; (R)-Pantothenate; Propionate; Diphosphate; L-proline; Putrescine; Pyridoxal; Pyridoxine; Pyruvate; Ubiquinone-8; D-ribose; Salicin; D-glucitol; D-serine; L-serine; sulfate; Succinate; Sucrose; sulfoacetate; Taurine; Thiamin; Trehalose; tetradecanoate (n-C14:0); uracil; L-valine; Xanthine; Zinc.
Boundary reactions, cytosol, both ways: Produced biomass; Peptidoglycan polymer (n-1 subunits); Reduced glutathione; Sulfur; Thiocarboxy-[ThiS protein].